GCF_903181455.1 (pascalaldo/bigg_models_data): NAD Metabolism
Organism: an organism or community that the file does not name
3 reactions and 5 genes.
The model file names no subsystems; reactions are grouped by the subsystem or pathway that their identifiers have in BiGG, VMH, KEGG or MetaCyc, so a group may be only a fragment of its pathway.

- Deamino-NAD+ + H2O -> AMP + 2 H+ + Nicotinate D-ribonucleotide in the cytosol. Deamino-NAD+ nucleotidohydrolase (EC 3.6.1.22, 3.6.1.9), encoded by CLOINNGCF_903181455_05250.
- ATP + Deamino-NAD+ + L-Glutamine + H2O -> AMP + L-Glutamate + H+ + NAD+ + Diphosphate in the cytosol. Nicotinate-mononucleotide adenylyltransferase (EC 6.3.5.1), encoded by CLOINNGCF_903181455_15845 or CLOINNGCF_903181455_16080.
- Phosphate + N Ribosylnicotinamide <-> H+ + Nicotinamide + Alpha-D-Ribose 1-phosphate in the cytosol. Purine nucleoside phosphorylase (EC 2.4.2.1), encoded by CLOINNGCF_903181455_09255 or CLOINNGCF_903181455_19205.